# 2-Acyl-sn-glycero-3-phosphoethanolamine (N-C12:0) metabolism (SMP0681594)

Organism: Shigella sonnei
Category: Metabolite Pathway / Metabolic
Propagated by homology from SMP0653513

## Summary
The metabolism of 1-Acyl-sn-glycero-3-phosphoethanolamine compounds represents a tightly coordinated sequence of biosynthetic and degradative processes that connect lipid metabolism with central carbon pathways such as glycolysis. The pathway typically begins with the formation of glycerol 3-phosphate, generated through the NADPH-dependent reduction of dihydroxyacetone phosphate (DHAP) by glycerol-3-phosphate dehydrogenase, linking the lipid pathway to glycolytic intermediates. This glycerol 3-phosphate then serves as a foundational scaffold for phospholipid biosynthesis. In the first acylation step, glycerol-3-phosphate acyltransferase transfers an acyl group from a corresponding acyl-CoA (such as lauroyl-, myristoyl-, or palmitoyl-CoA) to the sn-1 position, producing a lysophosphatidic acid (LysoPA) species. A second acyl chain, typically unsaturated, is added at the sn-2 position by 1-acylglycerol-3-phosphate O-acyltransferase, forming a fully acylated phosphatidic acid (PA). This PA is then activated by CDP-diglyceride synthetase using cytidine triphosphate (CTP) to yield CDP-diacylglycerol (CDP-DG), a key intermediate in the biosynthesis of phospholipids. Through the action of phosphatidylserine synthase, L-serine is incorporated to form phosphatidylserine (PS), which is subsequently decarboxylated by phosphatidylserine decarboxylase to produce phosphatidylethanolamine (PE). This PE can then undergo N-acylation of its ethanolamine headgroup, catalyzed by phospholipase A1, which transfers an additional acyl group (often saturated) from an acyl-CoA to form 1-Acyl-sn-glycero-3-phosphoethanolamine (N-acyl-PE). At this point, the N-acyl-PE molecule may function as a membrane-associated signaling or structural lipid. However, it can also be routed back into central metabolism. Glycerophosphoryl diester phosphodiesterase hydrolyzes the compound to yield 1-acyl-sn-glycerol 3-phosphate, ethanolamine, and a proton. The liberated ethanolamine is further catabolized by ethanolamine ammonia-lyase, which converts it into acetaldehyde and ammonia. Acetaldehyde is then oxidized by acetaldehyde dehydrogenase in the presence of NAD⁺ and Coenzyme A to form acetyl-CoA, a core metabolic intermediate that feeds directly into the TCA cycle or glycolysis via the acetyl-CoA.